Novobiocin biosynthesis - Stutzerimonas stutzeri DSM 10701
KEGG pathway psj00401
Organism: Stutzerimonas stutzeri DSM 10701 (Prokaryotes > Bacteria > other Gammaproteobacteria > Stutzerimonas)
Derived from the reference map by orthology, which does not show that the pathway is active here.
Class: Metabolism > Biosynthesis of other secondary metabolites

## Reactions
  L-Tyrosine <=> 3-(4-Hydroxyphenyl)pyruvate. L-Tyrosine + 2-Oxoglutarate <=> 3-(4-Hydroxyphenyl)pyruvate + L-Glutamate (R00734, EC 2.6.1.1, 2.6.1.57, 2.6.1.9). Catalysed by aspartate aminotransferase: PSJM300_16240; histidinol-phosphate aminotransferase: PSJM300_03890, PSJM300_11405; aromatic-amino-acid transaminase: PSJM300_07900.
  Prephenate => 3-(4-Hydroxyphenyl)pyruvate. Prephenate + NAD+ <=> 3-(4-Hydroxyphenyl)pyruvate + CO2 + NADH + H+ (R01728, EC 1.3.1.12). Catalysed by cyclohexadieny/prephenate dehydrogenase / 3-phosphoshikimate 1-carboxyvinyltransferase: PSJM300_11400.
